Terpenoid backbone biosynthesis in Staphylococcus aureus M1170
Subsystem of AGORA2 Staphylococcus aureus M1170, a genome-scale metabolic model of Staphylococcus aureus M1170, version 2.01. It holds 8 reactions and 5 genes.

1. 1-deoxy-D-xylulose 5-phosphate synthase (DXPS), EC 4.1.3.37
   Glyceraldehyde 3-phosphate + H+ + Pyruvate -> CO2 + 1-deoxy-D-xylulose 5-phosphate  (cytosol)
   MetaNetX MNXR55306

2. geranylgeranyltranstransferase (GGTT), EC 2.5.1.81
   2-trans,6-trans,10-trans-geranylgeranyl diphosphate(3-) + Isopentenyl diphosphate -> all-trans-Pentaprenyl diphosphate + Diphosphate  (cytosol)
   Genes: U5Y_RS15135 or U5Y_RS15145
   MetaNetX MNXR71442

3. trans-pentaprenyltranstransferase (PPTT), EC 2.5.1.90
   Isopentenyl diphosphate + all-trans-Pentaprenyl diphosphate -> all-trans-Hexaprenyl diphosphate + Diphosphate  (cytosol)
   Genes: U5Y_RS15135 or U5Y_RS15145
   MetaNetX MNXR74519

4. trans-hexaprenyltranstransferase (HEXTT), EC 2.5.1.30
   all-trans-Hexaprenyl diphosphate + Isopentenyl diphosphate -> all-trans-Heptaprenyl diphosphate + Diphosphate  (cytosol)
   Genes: U5Y_RS15135 and U5Y_RS15145
   MetaNetX MNXR69238

5. all-trans-Heptaprenyltransferase (HETT), EC 2.5.1.90
   all-trans-Heptaprenyl diphosphate + Isopentenyl diphosphate -> all-trans-Octaprenyl diphosphate + Diphosphate  (cytosol)
   MetaNetX MNXR74518

6. 2-C-methyl-D-erythritol 4-phosphate cytidylyltransferase (MEPCT), EC 2.7.7.60
   2-C-methyl-D-erythritol 4-phosphate + CTP + H+ -> 4-(cytidine 5-diphospho)-2-C-methyl-D-erythritol + Diphosphate  (cytosol)
   Genes: U5Y_RS09325 or U5Y_RS09345
   MetaNetX MNXR69431

7. 4-(cytidine 5-diphospho)-2-C-methyl-D-erythritol kinase (CDPMEK), EC 2.7.1.148
   4-(cytidine 5-diphospho)-2-C-methyl-D-erythritol + ATP -> 2-phospho-4-(cytidine 5-diphospho)-2-C-methyl-D-erythritol + ADP + H+  (cytosol)
   Genes: U5Y_RS10395
   MetaNetX MNXR1102

8. prenyl transferase (PREN), EC 2.5.1.30
   Farnesyl diphosphate + 4 Isopentenyl diphosphate -> all-trans-Heptaprenyl diphosphate + 4 Diphosphate  (cytosol)

Genes: U5Y_RS10395, U5Y_RS15135, U5Y_RS15145, U5Y_RS09325, U5Y_RS09345